AGORA2 Ruminococcus bromii L2 63: Vitamin B6 metabolism
Organism: Ruminococcus bromii L2 63
6 reactions and 4 genes.

- L-glutamate + 2-Oxo-3-hydroxy-4-phosphobutanoate <=> 2-Oxoglutarate + O-Phospho-4-hydroxy-L-threonine in the cytosol. O-Phospho-4-hydroxy-L-threonine:2-oxoglutarate aminotransferase (EC 2.6.1.52), encoded by 657321.5.1386.peg.
- Water + O-Phospho-4-hydroxy-L-threonine => 4-Hydroxy-L-threonine + hydrogenphosphate in the cytosol. 4-Hydroxy-L-threonine synthase (EC 4.2.3.1), encoded by 657321.5.peg.448.
- ATP + Pyridoxamine => ADP + proton + Pyridoxamine 5-phosphate in the cytosol. Pyridoxamine Kinase (EC 2.7.1.35), encoded by 657321.5.peg.175.
- ATP + Pyridoxal => ADP + proton + Pyridoxal 5-phosphate in the cytosol. Pyridoxal Kinase (EC 2.7.1.35), encoded by 657321.5.175_11.peg.
- ATP + Pyridoxine => ADP + proton + Pyridoxine 5-phosphate in the cytosol. Pyridoxine Kinase (EC 2.7.1.35), encoded by 657321.5.peg.175.
- O2 + Pyridoxine 5-phosphate => Hydrogen peroxide + Pyridoxal 5-phosphate in the cytosol. Pyridoxine 5-Phosphate Oxidase (EC 1.4.3.5), no gene assigned.